beta-Alanine metabolism in Mycolicibacterium chubuense NBB4
Subsystem of KBase model GCF_000266905.1, a genome-scale metabolic model of Mycolicibacterium chubuense NBB4. It holds 6 reactions and 62 genes.
The model file names no subsystems; reactions are grouped by the subsystem or pathway that their identifiers have in BiGG, VMH, KEGG or MetaCyc, so a group may be only a fragment of its pathway.

- NAD + CoA + 3-Oxopropanoate <=> NADH + CO2 + Acetyl-CoA in the cytosol. 3-Oxopropanoate:NAD+ oxidoreductase (decarboxylating, CoA-acetylating) (EC 1.2.1.18, 1.2.1.27), encoded by MYCCH_RS16995 or (MYCCH_RS08240 and MYCCH_RS04855).
- L-Alanine + 3-Oxopropanoate <=> Pyruvate + beta-Alanine in the cytosol. L-Alanine:3-oxopropanoate aminotransferase (EC 2.6.1.18), encoded by MYCCH_RS05735.
- NADH + 2 H+ + beta-Alanine <=> H2O + NAD + 3-Aminopropanal in the cytosol. 3-aminopropanal:NAD+ oxidoreductase (EC 1.2.1.-, 1.2.1.19, 1.2.1.3), encoded by MYCCH_RS22130 and MYCCH_RS17770 and MYCCH_RS28840 and MYCCH_RS16245 and MYCCH_RS00205 and MYCCH_RS08560 and MYCCH_RS09665 and MYCCH_RS07735 and MYCCH_RS00455 and MYCCH_RS21215 and MYCCH_RS06775 and MYCCH_RS01030 and MYCCH_RS02705 and MYCCH_RS09500 and MYCCH_RS17995 and MYCCH_RS05195 and MYCCH_RS28945 and MYCCH_RS12180 and MYCCH_RS17575.
- ATP + beta-Alanine + Pantoate => PPi + AMP + 2 H+ + PAN in the cytosol. (R)-Pantoate:beta-alanine ligase (AMP-forming) (EC 6.3.2.1), encoded by MYCCH_RS23095.
- 3-Hydroxypropanoyl-CoA <=> H2O + Acrylyl-CoA in the cytosol. 3-Hydroxypropionyl-CoA hydro-lyase (EC 4.2.1.116, 4.2.1.17), encoded by MYCCH_RS25340 and MYCCH_RS24055 and MYCCH_RS08445 and MYCCH_RS05550 and MYCCH_RS28360 and MYCCH_RS25760 and MYCCH_RS15855 and MYCCH_RS25520 and MYCCH_RS02745 and MYCCH_RS28805 and MYCCH_RS21455 and MYCCH_RS07435 and MYCCH_RS19545 and MYCCH_RS06035 and MYCCH_RS08465 and MYCCH_RS14455 and MYCCH_RS08840 and MYCCH_RS19595 and MYCCH_RS12035 and MYCCH_RS27310 and MYCCH_RS04470 and MYCCH_RS04460 and MYCCH_RS13885 and MYCCH_RS17275 and MYCCH_RS17925 and MYCCH_RS07730 and MYCCH_RS04260 and MYCCH_RS22290 and MYCCH_RS17865 and MYCCH_RS24325 and MYCCH_RS08450 and MYCCH_RS18120 and MYCCH_RS22420 and MYCCH_RS21425 and MYCCH_RS10045 and MYCCH_RS08480 and MYCCH_RS08495.
- L-Aspartate + H+ => CO2 + beta-Alanine in the cytosol. L-aspartate 1-carboxy-lyase (beta-alanine-forming) (EC 4.1.1.11, 4.1.1.15), encoded by MYCCH_RS23090.